Glycine, serine and threonine metabolism in an organism or community that the file does not name
Subsystem of iCBI665 (debolina27/UCYN-A-symbiosis-metabolic-modeling), a genome-scale metabolic model of an organism or community that the file does not name. It holds 10 reactions and 9 genes.
The model file names no subsystems; reactions are grouped by the subsystem or pathway that their identifiers have in BiGG, VMH, KEGG or MetaCyc, so a group may be only a fragment of its pathway.

reaction | equation | compartment | EC | gene rule | PMID
rxn01300: ATP:L-homoserine O-phosphotransferase | L-Homoserine + ATP -> H+ + ADP + O-Phospho-L-homoserine | cytosol | 2.7.1.39 | UCYN_09070 | -
rxn01302: L-Homoserine:NADP+ oxidoreductase | NADP + L-Homoserine <-> NADPH + H+ + L-Aspartate4-semialdehyde | cytosol | 1.1.1.3 | UCYN_03990 | -
rxn01643: L-Aspartate-4-semialdehyde:NADP+ oxidoreductase (phosphorylating) | Phosphate + NADP + L-Aspartate4-semialdehyde <-> NADPH + 4-Phospho-L-aspartate + H+ | cytosol | 1.2.1.11 | UCYN_00340 | -
rxn00337: ATP:L-aspartate 4-phosphotransferase | L-Aspartate + ATP -> ADP + 4-Phospho-L-aspartate | cytosol | 2.7.2.4 | UCYN_09130 | -
rxn01011: D-Glycerate:NADP+ 2-oxidoreductase | Glycerate + NAD <-> Hydroxypyruvate + H+ + NADH | cytosol | 1.1.1.26, 1.1.1.29, 1.1.1.81 | UCYN_12720 | -
rxn01101: 3-Phospho-D-glycerate:NAD+ 2-oxidoreductase | 3-Phosphoglycerate + NAD <-> 3-Phosphonooxypyruvate + H+ + NADH | cytosol | 1.1.1.95 | UCYN_12720 | -
rxn00424: L-Serine:glyoxylate aminotransferase | L-Serine + Glyoxalate -> Hydroxypyruvate + Glycine | cytosol | 2.6.1.45 | UCYN_04080 | -
rxn00692: 5,10-Methylenetetrahydrofolate:glycine hydroxymethyltransferase | H2O + Glycine + 5-10-Methylenetetrahydrofolate <-> L-Serine + Tetrahydrofolate | cytosol | 2.1.2.1 | UCYN_00480 | -
rxn00422: L-Serine:pyruvate aminotransferase | L-Serine + Pyruvate -> Hydroxypyruvate + L-Alanine | cytosol | 2.6.1.51 | UCYN_04080 | -
rxn00269: Aminoacetic acid:oxygen oxidoreductase (deaminating) | H2O + Glycine + O2 -> H2O2 + Glyoxalate + NH3 | cytosol | 1.4.3.19, 1.4.3.2, 1.4.3.3 | UCYN_06790 or UCYN_06800 | -